Glycosylphosphatidylinositol(GPI)-anchor biosynthesis in an organism or community that the file does not name
Subsystem of iMT1026 (desmondlun/MOST), a genome-scale metabolic model of an organism or community that the file does not name. It holds 11 reactions.

1. N-acetylglucosaminylphosphatidylinositol deacetylase, EC 3.5.1.89
   H2O + N-Acetyl-D-glucosaminylphosphatidylinositol → Acetate + D-glucosaminylphosphatidylinositol  (cytosol)

2. Phosphatidylinositol glycan
   Dolichyl phosphate D-mannose + G00149 ⇌ H+ + Dolichyl phosphate + G00140  (Golgi Apparatus)

3. glucosaminylphosphatidyl inositol acetyltransferase
   D-glucosaminylphosphatidylinositol + Palmitoyl-CoA ⇌ G00145 + CoA  (endoplasmic Reticulum)

4. Phosphatidylinositol glycan
   Dolichyl phosphate D-mannose + G00145 → Dolichyl phosphate + H+ + G00146  (endoplasmic Reticulum)

5. Phosphatidylinositol glycan
   Dolichyl phosphate D-mannose + G00149 ⇌ Dolichyl phosphate + H+ + G00140  (endoplasmic Reticulum)

6. M4C phosphoethanolaminyl transferase, endoplasmic reticulum
   phosphatidylethanolamine, yeast-specific + G00140 ⇌ 1,2-Diacylglycerol, yeast-specific + (GlcN)1 (Ino(acyl)-P)1 (Man)4 (EtN)2 (P)2  (endoplasmic Reticulum)

7. M4B phosphoethanolaminyl transferase, endoplasmic reticulum
   phosphatidylethanolamine, yeast-specific + (GlcN)1 (Ino(acyl)-P)1 (Man)4 (EtN)2 (P)2 ⇌ 1,2-Diacylglycerol, yeast-specific + (GlcN)1 (Ino(acyl)-P)1 (Man)4 (EtN)3 (P)3  (endoplasmic Reticulum)

8. H2 phosphoethanolaminyl transferase, endoplasmic reticulum
   G00146 + phosphatidylethanolamine, yeast-specific → 1,2-Diacylglycerol, yeast-specific + G00147  (endoplasmic Reticulum)

9. Phosphatidylinositol glycan
   Dolichyl phosphate D-mannose + G00147 → Dolichyl phosphate + H+ + G00148  (endoplasmic Reticulum)

10. Phosphatidylinositol glycan
   Dolichyl phosphate D-mannose + G00148 → Dolichyl phosphate + G00149  (endoplasmic Reticulum)

11. H6 phosphoethanolaminyl transferase, endoplasmic reticulum
   phosphatidylethanolamine, yeast-specific + G00149 → 1,2-Diacylglycerol, yeast-specific + G13044  (endoplasmic Reticulum)